Valine, leucine and isoleucine degradation in Haemophilus influenzae biotype aegyptius
Subsystem of 725.21 (emmamglass/PATHGENN), a genome-scale metabolic model of Haemophilus influenzae biotype aegyptius. It holds 11 reactions and 4 genes.
The model file names no subsystems; reactions are grouped by the subsystem or pathway that their identifiers have in BiGG, VMH, KEGG or MetaCyc, so a group may be only a fragment of its pathway.
Gene identifiers with a prefix, such as dex:HWD60_13890, appear to be sequence matches in KEGG and can belong to other species.

reaction | equation | compartment | EC | gene rule | PMID
(S)-3-Hydroxyisobutyryl-CoA hydro-lyase | Methacrylyl-CoA + H2O ⇌ (S)-3-Hydroxyisobutyryl-CoA | cytosol | 4.2.1.17 | dex:HWD60_13890 | -
Unsaturated Acyl-Coa Hydratase | 2-methyl-3-hydroxy-butyryl-CoA ⇌ Tiglyl-CoA + H2O | cytosol | 4.2.1.17 | dex:HWD60_13890 | -
Valine Transaminase | 2-Oxoglutarate + L-Valine ⇌ L-Glutamate + 3-Methyl-2-oxobutanoate | cytosol | 2.6.1.42, 2.6.1.6 | hif:HIBPF_10710 | -
Isoleucine Transaminase | L-Isoleucine + 2-Oxoglutarate ⇌ L-Glutamate + 3MOP | cytosol | 2.6.1.42 | hif:HIBPF_10710 | -
BRANCHED-CHAINAMINOTRANSFERLEU-RXN | L-Leucine + 2-Oxoglutarate ⇌ L-Glutamate + 4MOP | cytosol | 2.6.1.42, 2.6.1.6, 2.6.1.67 | hif:HIBPF_10710 | -
3-methyl-2-oxobutanoate dehydrogenase, 4-Methyl-2-oxopentanoate transforming | 4MOP + TPP + H+ ⇌ 3-Methyl-1-hydroxybutyl-TPP + CO2 | cytosol | 1.2.4.4 | phm:PSMK_10410 | -
3-methyl-2-oxobutanoate dehydrogenase, 3-Methyl-2-oxopentanoate transforming | TPP + H+ + 3MOP ⇌ 2-Methyl-1-hydroxybutyl-TPP + CO2 | cytosol | 1.2.4.4 | phm:PSMK_10410 | -
3-methyl-2-oxobutanoate dehydrogenase | TPP + H+ + 3-Methyl-2-oxobutanoate ⇌ CO2 + 2-Methyl-1-hydroxypropyl-TPP | cytosol | 1.2.4.4 | phm:PSMK_10410 | -
3-methyl-2-oxobutanoate dehydrogenase, 2-Methyl-1-hydroxypropyl-ThPP transforming | 2-Methyl-1-hydroxypropyl-TPP + Lipoamide ⇌ TPP + S-(2-Methylpropionyl)-dihydrolipoamide | cytosol | 1.2.4.4 | phm:PSMK_10410 | -
Isovaleryl-Coa Dehydrogenase | Isovaleryl-CoA + FAD ⇌ FADH2 + Dimethylacryloyl-CoA | cytosol | 1.3.8.4, 1.3.99.10, 1.3.99.3 | hic:NTHIC486_00961 | -
Enoyl-Coa Hydratase, 3-Hydroxyisovaleryl-Coa Forming | Dimethylacryloyl-CoA + H2O ⇌ 3-Hydroxyisovaleryl-CoA | cytosol | 4.2.1.17 | dex:HWD60_13890 | -